Heme synthesis in Salmonella enterica subsp enterica serovar Agona str 72 A 52
Subsystem of AGORA2 Salmonella enterica subsp enterica serovar Agona str 72 A 52, a genome-scale metabolic model of Salmonella enterica subsp enterica serovar Agona str 72 A 52, version 2.01. It holds 9 reactions and 11 genes.

1. Ferrochelatase, Cytosol (FCLTc)
   Fe2+ + Protoporphyrin → 2 H+ + Protoheme  (cytosol)
   Genes: SA72_RS19465
   MetaNetX MNXR70157

2. Heme O synthase (HEMEOS), EC 2.5.1.-
   Farnesyl diphosphate + H2O + Protoheme → Heme O + Diphosphate  (cytosol)
   Genes: SA72_RS19705
   MetaNetX MNXR83103

3. glutamate-1-semialdehyde aminotransferase (G1SAT), EC 5.4.3.8
   L-Glutamate 1-semialdehyde ⇌ 5-Amino-4-oxopentanoate  (cytosol)
   Genes: SA72_RS23195
   MetaNetX MNXR2422

4. Porphobilinogen Synthase (PPBNGS), EC 4.2.1.24
   2 5-Amino-4-oxopentanoate → 2 H2O + H+ + Porphobilinogen  (cytosol)
   Genes: SA72_RS20025
   Rhea 24067; KEGG R00036; MetaNetX MNXR103095

5. Hydroxymethylbilane Synthase (HMBS), EC 2.5.1.61, 4.3.1.8
   H2O + 4 Porphobilinogen → Hydroxymethylbilane + 4 Ammonium  (cytosol)
   Genes: SA72_RS12090
   Rhea 13188; KEGG R00084; MetaNetX MNXR100658

6. Uroporphyrinogen-Iii Synthase (UPP3S), EC 4.2.1.75
   Hydroxymethylbilane → H2O + Uroporphyrinogen III  (cytosol)
   Genes: (WP_000025495.1 or SA72_RS12085) or (SA72_RS20035 or WP_010835256.1)
   KEGG R03165; MetaNetX MNXR105139

7. Uroporphyrinogen Decarboxylase (Uroporphyrinogen Iii) (UPPDC1), EC 4.1.1.37
   4 H+ + Uroporphyrinogen III → 4 CO2 + Coproporphyrinogen III  (cytosol)
   Genes: SA72_RS25000
   KEGG R03197; MetaNetX MNXR105140

8. Coproporphyrinogen Oxidase (O2 Required) (CPPPGO), EC 1.3.3.3
   Coproporphyrinogen III + 2 H+ + O2 → 2 CO2 + 2 H2O + Protoporphyrinogen IX  (cytosol)
   Genes: SA72_RS15340
   Rhea 18260; KEGG R03220; MetaNetX MNXR96880

9. uroporphyrinogen decarboxylase (uroporphyrinogen I) (UPPDC2b), EC 4.1.1.37
   UroporphyrinogenI + 4 H+ → 4 CO2 + Coproporphyrinogen I  (cytosol)
   Genes: SA72_RS25000
   MetaNetX MNXR5289

Genes: SA72_RS15340, SA72_RS19465, SA72_RS23195, SA72_RS19705, SA72_RS12090, SA72_RS20025, WP_000025495.1, SA72_RS12085, SA72_RS20035, WP_010835256.1, SA72_RS25000